# Cardiolipin Biosynthesis CL(10:0/11:0/19:0/25:0) (SMP0176097, PW177789)

Organism: Homo sapiens
Category: Metabolic

## Description
Cardiolipin (CL) is an important component of the inner mitochondrial membrane where it constitutes about 20% of the total lipid composition. It is essential for the optimal function of numerous enzymes that are involved in mitochondrial energy metabolism (Wikipedia). Cardiolipin biosynthesis occurs mainly in the mitochondria, but there also exists an alternative synthesis route for CDP-diacylglycerol that takes place in the endoplasmic reticulum. This second route may supplement this pathway. All membrane-localized enzymes are coloured dark green in the image. First, dihydroxyacetone phosphate (or glycerone phosphate) from glycolysis is used by the cytosolic enzyme glycerol-3-phosphate dehydrogenase [NAD(+)] to synthesize sn-glycerol 3-phosphate. Second, the mitochondrial outer membrane enzyme glycerol-3-phosphate acyltransferase esterifies an acyl-group to the sn-1 position of sn-glycerol 3-phosphate to form 1-acyl-sn-glycerol 3-phosphate (lysophosphatidic acid or LPA). Third, the enzyme 1-acyl-sn-glycerol-3-phosphate acyltransferase converts LPA into phosphatidic acid (PA or 1,2-diacyl-sn-glycerol 3-phosphate) by esterifying an acyl-group to the sn-2 position of the glycerol backbone. PA is then transferred to the inner mitochondrial membrane to continue cardiolipin synthesis. Fourth, magnesium-dependent phosphatidate cytidylyltransferase catalyzes the conversion of PA into CDP-diacylglycerol. Fifth, CDP-diacylglycerol--glycerol-3-phosphate 3-phosphatidyltransferase synthesizes phosphatidylglycerophosphate (PGP). Sixth, phosphatidylglycerophosphatase and protein-tyrosine phosphatase dephosphorylates PGP to form phosphatidylglycerol (PG). Last, cardiolipin synthase catalyzes the synthesis of cardiolipin by transferring a phosphatidyl group from a second CDP-diacylglycerol to PG. It requires a divalent metal cation cofactor.

## References
PMID 16678169, PMID 21173190, PMID 22409430, PMID 18238778, PMID 16460752, PMID 24549054, PMID 7772607, PMID 14702039, PMID 17974005